Pathway: Aminoacyl-tRNA biosynthesis - Mesomycoplasma hyopneumoniae 7422
KEGG pathway mhyo00970
Organism: Mesomycoplasma hyopneumoniae 7422 (Prokaryotes > Bacteria > Mycoplasmatota > Mesomycoplasma)
Projected from a reference pathway through KEGG orthologs, so not all of it need apply to this organism.
Class: Genetic Information Processing > Translation

[Reactions]
- L-Tyrosine => L-Tyrosyl-tRNA(Tyr). ATP + L-Tyrosine + tRNA(Tyr) <=> AMP + Diphosphate + L-Tyrosyl-tRNA(Tyr) (R02918, EC 6.1.1.1). Catalysed by tyrosyl-tRNA synthetase: tyrS (MHL_3168).
- L-Alanine => L-Alanyl-tRNA. ATP + L-Alanine + tRNA(Ala) <=> AMP + Diphosphate + L-Alanyl-tRNA (R03038, EC 6.1.1.7). Catalysed by alanyl-tRNA synthetase: alaS (MHL_2934).
- L-Arginine => L-Arginyl-tRNA(Arg). ATP + L-Arginine + tRNA(Arg) <=> AMP + Diphosphate + L-Arginyl-tRNA(Arg) (R03646, EC 6.1.1.19). Catalysed by arginyl-tRNA synthetase: argS (MHL_0071).
- L-Asparagine => L-Asparaginyl-tRNA(Asn). ATP + L-Asparagine + tRNA(Asn) <=> AMP + Diphosphate + L-Asparaginyl-tRNA(Asn) (R03648, EC 6.1.1.22). Catalysed by asparaginyl-tRNA synthetase: asnS (MHL_1504).
- L-Asparaginyl-tRNA(Asn) => L-Aspartyl-tRNA(Asn). L-Asparaginyl-tRNA(Asn) + L-Glutamate + Orthophosphate + ADP <=> L-Aspartyl-tRNA(Asn) + L-Glutamine + ATP + H2O (R04212, EC 6.3.5.6). Catalysed by aspartyl-tRNA(Asn)/glutamyl-tRNA(Gln) amidotransferase subunit A: gatA (MHL_3244); aspartyl-tRNA(Asn)/glutamyl-tRNA(Gln) amidotransferase subunit B: gatB (MHL_3243).
- L-Cysteine => L-Cysteinyl-tRNA(Cys). ATP + L-Cysteine + tRNA(Cys) <=> AMP + Diphosphate + L-Cysteinyl-tRNA(Cys) (R03650, EC 6.1.1.16). Catalysed by cysteinyl-tRNA synthetase: cysS (MHL_3174).
- Glutaminyl-tRNA => L-Glutamyl-tRNA(Gln). Glutaminyl-tRNA + L-Glutamate + Orthophosphate + ADP <=> L-Glutamyl-tRNA(Gln) + L-Glutamine + ATP + H2O (R03905, EC 6.3.5.7). Catalysed by aspartyl-tRNA(Asn)/glutamyl-tRNA(Gln) amidotransferase subunit A: gatA; aspartyl-tRNA(Asn)/glutamyl-tRNA(Gln) amidotransferase subunit B: gatB.
- Glycine => Glycyl-tRNA(Gly). ATP + Glycine + tRNA(Gly) <=> AMP + Diphosphate + Glycyl-tRNA(Gly) (R03654, EC 6.1.1.14). Catalysed by glycyl-tRNA synthetase: glyS (MHL_3192).
- L-Histidine => L-Histidyl-tRNA(His). ATP + L-Histidine + tRNA(His) <=> AMP + Diphosphate + L-Histidyl-tRNA(His) (R03655, EC 6.1.1.21). Catalysed by histidyl-tRNA synthetase: hisS (MHL_3093).
- L-Isoleucine => L-Isoleucyl-tRNA(Ile). ATP + L-Isoleucine + tRNA(Ile) <=> AMP + Diphosphate + L-Isoleucyl-tRNA(Ile) (R03656, EC 6.1.1.5). Catalysed by isoleucyl-tRNA synthetase: ileS (MHL_3239).
- L-Leucine => L-Leucyl-tRNA. ATP + L-Leucine + tRNA(Leu) <=> AMP + Diphosphate + L-Leucyl-tRNA (R03657, EC 6.1.1.4). Catalysed by leucyl-tRNA synthetase: leuS (MHL_3143).
- L-Lysine => L-Lysyl-tRNA. ATP + L-Lysine + tRNA(Lys) <=> AMP + Diphosphate + L-Lysyl-tRNA (R03658, EC 6.1.1.6). Catalysed by lysyl-tRNA synthetase, class II: lysS (MHL_0747).
- L-Methionine => L-Methionyl-tRNA. ATP + L-Methionine + tRNA(Met) <=> AMP + Diphosphate + L-Methionyl-tRNA (R03659, EC 6.1.1.10). Catalysed by methionyl-tRNA synthetase: metS (MHL_3517).
- L-Phenylalanine => L-Phenylalanyl-tRNA(Phe). ATP + L-Phenylalanine + tRNA(Phe) <=> AMP + Diphosphate + L-Phenylalanyl-tRNA(Phe) (R03660, EC 6.1.1.20). Catalysed by phenylalanyl-tRNA synthetase alpha chain: pheS (MHL_3226); phenylalanyl-tRNA synthetase beta chain: pheT (MHL_3227).
- L-Proline => L-Prolyl-tRNA(Pro). ATP + L-Proline + tRNA(Pro) <=> AMP + Diphosphate + L-Prolyl-tRNA(Pro) (R03661, EC 6.1.1.15). Catalysed by prolyl-tRNA synthetase: proS (MHL_3052).
- L-Serine => L-Seryl-tRNA(Ser). ATP + L-Serine + tRNA(Ser) <=> AMP + Diphosphate + L-Seryl-tRNA(Ser) (R03662, EC 6.1.1.11). Catalysed by seryl-tRNA synthetase: serS (MHL_3161).
- L-Threonine => L-Threonyl-tRNA(Thr). ATP + L-Threonine + tRNA(Thr) <=> AMP + Diphosphate + L-Threonyl-tRNA(Thr) (R03663, EC 6.1.1.3). Catalysed by threonyl-tRNA synthetase: thrS (MHL_3069).
- L-Tryptophan => L-Tryptophanyl-tRNA(Trp). ATP + L-Tryptophan + tRNA(Trp) <=> AMP + Diphosphate + L-Tryptophanyl-tRNA(Trp) (R03664, EC 6.1.1.2). Catalysed by tryptophanyl-tRNA synthetase: trpS (MHL_3058).
- L-Valine => L-Valyl-tRNA(Val). ATP + L-Valine + tRNA(Val) <=> AMP + Diphosphate + L-Valyl-tRNA(Val) (R03665, EC 6.1.1.9). Catalysed by valyl-tRNA synthetase: valS (MHL_3079).
- L-Aspartate => L-Aspartyl-tRNA(Asp). tRNA(Asp) + L-Aspartate + ATP <=> L-Aspartyl-tRNA(Asp) + Diphosphate + AMP (R05577, EC 6.1.1.12). Catalysed by aspartyl-tRNA synthetase: aspS (MHL_3390).
- L-Glutamate => L-Glutamyl-tRNA(Glu). tRNA(Glu) + L-Glutamate + ATP <=> L-Glutamyl-tRNA(Glu) + Diphosphate + AMP (R05578, EC 6.1.1.17). Catalysed by glutamyl-tRNA synthetase: gltX (MHL_3511).
- L-Serine => L-Seryl-tRNA(Sec). ATP + L-Serine + tRNA(Sec) <=> AMP + Diphosphate + L-Seryl-tRNA(Sec) (R08218, EC 6.1.1.11). Catalysed by seryl-tRNA synthetase: serS.

[Other genes on the map]
- MHL_3570: tRNA Asn [K14220]
- MHL_3597: tRNA Asp [K14221]
- MHL_3583: tRNA Cys [K14222]
- MHL_3582: tRNA Gln [K14223]
- MHL_3571: tRNA Glu [K14224]
- MHL_3587: tRNA His [K14226]
- MHL_3577: tRNA Ile [K14227]
- MHL_3598: tRNA Phe [K14231]
- MHL_3591: tRNA Pro [K14232]
- MHL_3569: tRNA Trp [K14235]
- MHL_3581: tRNA Tyr [K14236]
- MHL_3585: tRNA Sec [K14238]
